One subsystem of Lactobacillus sp. UMNPBX13 (Tjmoutinho/Lactobacillus), a genome-scale metabolic model of Lactobacillus sp. UMNPBX13: 3 reactions and 1 gene.
The model file names no subsystems; reactions are grouped by the subsystem or pathway that their identifiers have in BiGG, VMH, KEGG or MetaCyc, so a group may be only a fragment of its pathway.

1. GTP 7,8-8,9-dihydrolase, EC 3.5.4.16
   H2O + GTP → Formate + H+ + 7,8-Dihydroneopterin 3'-triphosphate  (cytosol)
   Genes: 2042034_._3_._peg_._751

2. 1,4-dihydroxy-2-naphthoate octaprenyltransferase, EC 2.5.1.74
   1-4-Dihydroxy-2-naphthoate + Farnesylfarnesylgeraniol → CO2 + PPi + 2-Demethylmenaquinol 8  (cytosol)

3. S-adenosylmethione:2-demthylmenaquinole methyltransferase (menaquinone 8), EC 2.1.1.163
   S-Adenosyl-L-methionine + 2-Demethylmenaquinol 8 → S-Adenosyl-homocysteine + H+ + Menaquinol 8  (cytosol)

Subsystem: superpathway of chorismate metabolism